starch degradation I in an organism or community that the file does not name
Subsystem of Leptolyngbya_sp.O-77 (paromita98/RECONSTRUCTION-OF-GENOME-SCALE-METABOLIC-MODEL), a genome-scale metabolic model of an organism or community that the file does not name. It holds 13 reactions and 3 genes.

reaction | equation | compartment | EC | gene rule | PMID
rxn00575_c0: sucrose glucohydrolase | H2O + Sucrose => D-Glucose + D-Fructose | cytosol | 3.2.1.26, 3.2.1.48 | NZ_AP017367_1_4075542_4076963 or NZ_AP017367_1_869567_870886 | -
rxn05746_c0: Maltodextrin glucosidase (maltotriose) | H2O + Amylotriose => D-Glucose + Maltose | cytosol | 3.2.1.20 | NZ_AP017367_1_4075542_4076963 | -
rxn00022_c0: maltose glucohydrolase | H2O + Maltose => 2 D-Glucose | cytosol | 3.2.1.20 | NZ_AP017367_1_4075542_4076963 | -
rxn09989_c0: Maltodextrin glucosidase (dextrin) | 5 H2O + Dextrin => 6 D-Glucose | cytosol | 3.2.1.20 | NZ_AP017367_1_4075542_4076963 | -
rxn15010_c0: maltose glucohydrolase | H2O + alpha-Maltose => 2 ALPHA-D-GLUCOSE | cytosol | 3.2.1.20 | NZ_AP017367_1_4075542_4076963 | -
rxn15011_c0: maltose glucohydrolase | H2O + beta-Maltose => 2 ALPHA-D-GLUCOSE | cytosol | 3.2.1.20 | NZ_AP017367_1_4075542_4076963 | -
rxn15067_c0: sucrose glucohydrolase | H2O + Sucrose => beta-D-Glucose + D-Fructose | cytosol | 3.2.1.20 | NZ_AP017367_1_4075542_4076963 | -
rxn15068_c0: sucrose glucohydrolase | H2O + Sucrose => D-Fructose + ALPHA-D-GLUCOSE | cytosol | 3.2.1.20 | NZ_AP017367_1_4075542_4076963 | -
rxn90024_c0: maltodextrin glucosidase | 3 H2O + Maltodextrin => 4 D-Glucose | cytosol | 3.2.1.20 | NZ_AP017367_1_4075542_4076963 | -
rxn90034_c0: alpha or beta glcosidase (acting on maltotridecaose) | Maltotridecaose-e0 + 6 H2O => D-Glucose + 6 Maltose | extracellular space | 3.2.1.1 | NZ_AP017367_1_1159264_1157768 | -
rxn90035_c0: alpha or beta glcosidase (acting on maltooctaose) | 3 H2O + Maltooctaose-e0 => 4 Maltose | extracellular space | 3.2.1.1 | NZ_AP017367_1_1159264_1157768 | -
rxn90036_c0: alpha or beta glcosidase (acting on maltohexose) | 2 H2O + Maltohexaose-e0 => 3 Maltose | extracellular space | 3.2.1.1 | NZ_AP017367_1_1159264_1157768 | -
rxn90037_c0: alpha or beta glcosidase (acting on maltoundecaose) | 5 H2O + Maltoundecaose-e0 => D-Glucose + 5 Maltose | extracellular space | 3.2.1.1 | NZ_AP017367_1_1159264_1157768 | -

Genes: NZ_AP017367_1_4075542_4076963, NZ_AP017367_1_869567_870886, NZ_AP017367_1_1159264_1157768